Reactions with no subsystem in an organism or community that the file does not name (part 2 of 2)
Subsystem of iCTH665 (maranasgroup/iCTH669), a genome-scale metabolic model of an organism or community that the file does not name. It holds 66 reactions and 124 genes.

- 24 CDPglycerol_c + 0.001 diglucosyl-1,2 diacylglycerol + 24 UDP glucose c → 24 CMP_c + 0.001 glucose substituted lipoteichoic acid + 72 H plus c + 24 UDP_c in the cytosol. Glucosyl-lipoteichoic acid synthesis, encoded by GenBank_sulfatase_Clo1313_2059 or GenBank_sulfatase_Clo1313_2170.
- 0.001 cpd11427_c + L Serine c ⇌ CMP_c + 0.001 L-1-phosphatidylserine in the cytosol. CDP-diacylglycerol-serine O-phosphatidyltransferase (EC 2.7.8.8), no gene assigned.
- H plus c + 0.001 L-1-phosphatidylserine → CO2_c + 0.001 phosphatidylethanolamine in the cytosol. Phosphatidylserine decarboxylase, no gene assigned.
- ATP_c + 2 CTP_c + 3 H plus c + cpd28576_c → 3 PPi_c + cpd28600_c in the cytosol. CTP,CTP,ATP:tRNA cytidylyl,cytidylyl,adenylyltransferase (EC 2.7.7.72), encoded by GenBank_polynucleotide_adenylyltransferase/metal_dependent_phosphohydrolase_Clo1313_0859 or GenBank_CBS_domain_containing_protein_Clo1313_1539.
- 2 GTP_c ⇌ cdiGMP_c + 2 PPi_c in the cytosol. GTP:GTP guanylyltransferase (EC 2.7.7.65), encoded by GenBank_diguanylate_cyclase_with_GAF_sensor_Clo1313_2852 or GenBank_response_regulator_receiver_modulated_diguanylate_cyclase_Clo1313_2478 or GenBank_diguanylate_cyclase_Clo1313_1339 or GenBank_diguanylate_cyclase_and_metal_dependent_phosphohydrolase_Clo1313_1956 or GenBank_diguanylate_cyclase_and_metal_dependent_phosphohydrolase_Clo1313_2091 or GenBank_diguanylate_cyclase_and_metal_dependent_phosphohydrolase_Clo1313_2103.
- CTP_c + 2 H plus c + trnacyt → 6 H2O_c + PPi_c + trnacc in the cytosol. CTP:tRNA cytidylyltransferase (EC 2.7.7.72), encoded by GenBank_polynucleotide_adenylyltransferase/metal_dependent_phosphohydrolase_Clo1313_0859 or GenBank_CBS_domain_containing_protein_Clo1313_1539.
- 0.0269389 dATP_c + 0.0160814 dCTP_c + 0.0141142 dGTP_c + 0.0277426 TTP_c + 0.0422611 CTP_c + 0.0371285 GTP_c + 0.0658497 UTP_c + 0.23861 H2O_c + 0.299626 ATP_c → 0.26339 AMP_c + 0.502 H plus c + 0.502 PPi_c + biomass sub-pseudometabolite, neucleic acid component in the cytosol. C. therm biomass objective function for cellulose grown cultures, neucleic acid synthesis, encoded by GenBank_glycoside_hydrolase_family_9_Clo1313_1396 or GenBank_Carbohydrate_binding_family_6_Clo1313_2856 or GenBank_cellulosome_anchoring_protein_cohesin_region_Clo1313_0627 or GenBank_glycoside_hydrolase_family_9_Clo1313_1809 or GenBank_glycoside_hydrolase_family_9_Clo1313_1788 or GenBank_glycoside_hydrolase_family_11_Clo1313_0521 or GenBank_Dockerin_type_1_Clo1313_2202 or GenBank_glycoside_hydrolase_family_8_Clo1313_1960 or GenBank_glycoside_hydrolase_family_9_Clo1313_2189 or GenBank_Dockerin_type_1_Clo1313_1587 or GenBank_cellulosome_anchoring_protein_cohesin_region_Clo1313_0628 or GenBank_glycoside_hydrolase_family_9_Clo1313_1603 or GenBank_glycoside_hydrolase_family_5_Clo1313_1425 or GenBank_Dockerin_type_1_Clo1313_0851 or GenBank_glycoside_hydrolase_family_48_Clo1313_2747 or GenBank_glycoside_hydrolase_family_9_Clo1313_1477 or GenBank_Dockerin_type_1_Clo1313_0399 or GenBank_cellulosome_anchoring_protein_cohesin_region_Clo1313_1487 or GenBank_cellulosome_anchoring_protein_cohesin_region_Clo1313_0629 or GenBank_glycoside_hydrolase_family_18_Clo1313_1959 or GenBank_glycoside_hydrolase_family_9_Clo1313_0400 or GenBank_glycoside_hydrolase_family_9_Clo1313_1694 or GenBank_glycoside_hydrolase_family_5_Clo1313_1701 or GenBank_glycoside_hydrolase_family_9_Clo1313_1808 or GenBank_glycoside_hydrolase_family_16_Clo1313_2022 or GenBank_glycoside_hydrolase_family_10_Clo1313_2530 or GenBank_glycoside_hydrolase_family_9_Clo1313_1955 or GenBank_glycosyl_hydrolase_53_domain_protein_Clo1313_0849 or GenBank_glycoside_hydrolase_family_10_Clo1313_2635 or GenBank_glycoside_hydrolase_family_5_Clo1313_1816 or GenBank_glycoside_hydrolase_family_5_Clo1313_0413 or GenBank_glycoside_hydrolase_family_9_Clo1313_1659 or GenBank_glycoside_hydrolase_family_9_Clo1313_1604 or GenBank_coagulation_factor_5/8_type_domain_protein_Clo1313_1398 or GenBank_glycoside_hydrolase_family_9_Clo1313_0350 or GenBank_Dockerin_type_1_Clo1313_0135 or GenBank_glycoside_hydrolase_family_10_Clo1313_0177 or GenBank_glycoside_hydrolase_family_9_Clo1313_0349 or GenBank_Glucan_endo__1,3__beta__D__glucosidase_Clo1313_0397 or GenBank_Dockerin_type_1_Clo1313_0420 or GenBank_glycoside_hydrolase_family_18_Clo1313_0436 or GenBank_Dockerin_type_1_Clo1313_0685 or GenBank_Dockerin_type_1_Clo1313_1300 or GenBank_glycoside_hydrolase_family_10_Clo1313_1305 or GenBank_glycoside_hydrolase_family_81_Clo1313_1564 or GenBank_glycoside_hydrolase_family_13_domain_protein_Clo1313_1588 or GenBank_Dockerin_type_1_Clo1313_1786 or GenBank_type_3a_cellulose__binding_domain_protein_Clo1313_1817 or GenBank_glycoside_hydrolase_family_3_domain_protein_Clo1313_1904 or GenBank_type_3a_cellulose__binding_domain_protein_Clo1313_1958 or GenBank_type_3a_cellulose__binding_domain_protein_Clo1313_1962 or GenBank_Spore_coat_protein_CotH_Clo1313_1990 or GenBank_Dockerin_type_1_Clo1313_2122 or GenBank_type_3a_cellulose__binding_domain_protein_Clo1313_2173 or GenBank_Spore_coat_protein_CotH_Clo1313_2188 or GenBank_glycoside_hydrolase_family_5_Clo1313_2233 or GenBank_glycoside_hydrolase_15__related_protein_Clo1313_2460 or GenBank_Dockerin_type_1_Clo1313_2564 or GenBank_Dockerin_type_1_Clo1313_2693 or GenBank_glycoside_hydrolase_family_10_Clo1313_2777 or GenBank_Carbohydrate_binding_family_6_Clo1313_2793 or GenBank_glycoside_hydrolase_family_43_Clo1313_2794 or GenBank_glycoside_hydrolase_family_5_Clo1313_2805 or GenBank_glucosyl_hydrolase_family_protein_Clo1313_2826 or GenBank_Dockerin_type_1_Clo1313_2944 or GenBank_DNA__directed_RNA_polymerase,_beta_subunit_Clo1313_0313 or GenBank_DNA__directed_RNA_polymerase,_beta'_subunit_Clo1313_0314 or GenBank_DNA__directed_RNA_polymerase,_alpha_subunit_Clo1313_0474 or GenBank_DNA__directed_RNA_polymerase,_omega_subunit_Clo1313_0942.
- ATP_c + 6 H2O_c + trnacc + H plus c → PPi_c + cpd28600_c in the cytosol. ATP:tRNA adenylyltransferase (EC 2.7.7.72), encoded by GenBank_polynucleotide_adenylyltransferase/metal_dependent_phosphohydrolase_Clo1313_0859 or GenBank_CBS_domain_containing_protein_Clo1313_1539.
- H plus c + NADH_c → hydrogen gas + NAD_c in the cytosol. Bidirectional [NiFe] Hydrogenase (Fe-H2)2 (EC 1.12.1.3), encoded by GenBank_biotin_and_thiamin_synthesis_associated_Clo1313_1571 or GenBank_small_GTP__binding_protein_Clo1313_2190 or GenBank_Radical_SAM_domain_protein_Clo1313_2531 or GenBank_hydrogenase,_Fe__only_Clo1313_0554 or GenBank_NADH_dehydrogenase_quinone_Clo1313_1882 or GenBank_ferredoxin_Clo1313_1883 or GenBank_hydrogenase,_Fe__only_Clo1313_1881 or GenBank_NADH__quinone_oxidoreductase,_E_subunit_Clo1313_1885.
- 2 Reducedferredoxin_c + 3 H plus c + NADH_c → 2 Oxidizedferredoxin_c + 2 hydrogen gas + NAD_c in the cytosol. Bifurcating Hydrogenase (EC 1.12.1.4), encoded by GenBank_biotin_and_thiamin_synthesis_associated_Clo1313_1571 or GenBank_small_GTP__binding_protein_Clo1313_2190 or GenBank_Radical_SAM_domain_protein_Clo1313_2531 or GenBank_hydrogenase,_Fe__only_Clo1313_1791 or GenBank_NADH_dehydrogenase_quinone_Clo1313_1792 or GenBank_NADH_dehydrogenase_ubiquinone_24_kDa_subunit_Clo1313_1793.
- 0.001 1 2 Diacyl sn glycerol c + 3 UDP glucose c ⇌ 6 H plus c + 0.001 triglucosyl-1,2 diacylglycerol + 3 UDP_c in the cytosol. Glucosyl DAG synthesis, no gene assigned.
- H plus c + Isobutyryl CoA c + NADH_c → 2 methylpropanal c + CoA_c + NAD_c in the cytosol. Isobutyryl-CoA reductase (NADH) (EC 1.1.1.1, 1.2.1.57), encoded by GenBank_iron__containing_alcohol_dehydrogenase_Clo1313_1798.
- H plus c + Isobutyryl CoA c + NADPH_c → 2 methylpropanal c + CoA_c + NADP_c in the cytosol. Isobutyryl-CoA reductase (NADPH) (EC 1.1.1.1, 1.2.1.57), encoded by GenBank_iron__containing_alcohol_dehydrogenase_Clo1313_1798.
- H plus c + NADH_c + Propanal_c → NAD_c + 1-propanol in the cytosol. Aldehyde dehydrogenase propanal NAD, encoded by GenBank_hypothetical_protein_Clo1313_1805.
- H plus c + NADPH_c + Propanal_c → NADP_c + 1-propanol in the cytosol. Aldehyde dehydrogenase propanal NADP, encoded by GenBank_hypothetical_protein_Clo1313_1805.
- 2 Methylbutanal c + H plus c + NADPH_c → 2 methyl 1 butanol c + NADP_c in the cytosol. Aldehyde dehydrogenase 2 methylbutanol NADP, encoded by GenBank_hypothetical_protein_Clo1313_1805.
- 3 Methylbutanal c + H plus c + NADH_c → Isoamyl alcohol c + NAD_c in the cytosol. Aldehyde dehydrogenase isobutyl alcohol NAD, encoded by GenBank_hypothetical_protein_Clo1313_1805.
- Fumarate_c + H plus c + NADH_c → NAD_c + Succinate_c in the cytosol. Fumarate reductase (NADH), no gene assigned.
- GTP_c + Formate_c + H plus c → dGTP_c + CO2_c + H2O_c in the cytosol. GTP:formate 2'-oxidoreductase (EC 1.1.98.6), encoded by GenBank_anaerobic_ribonucleoside__triphosphate_reductase_Clo1313_1580.
- N Acetylmuramoyl Ala c + H2O_c → N Acetylmuramate c + L Alanine c in the cytosol. N-Acetylmuramoyl-Ala amidohydrolase (EC 3.5.1.28), encoded by GenBank_spore_cortex__lytic_enzyme_Clo1313_0046 or GenBank_cell_wall_hydrolase/autolysin_Clo1313_1176 or GenBank_cell_wall_hydrolase/autolysin_Clo1313_2048 or GenBank_spore_cortex__lytic_enzyme_Clo1313_2624 or GenBank_cell_wall_hydrolase/autolysin_Clo1313_2477 or GenBank_cell_wall_hydrolase_SleB_Clo1313_3013 or GenBank_copper_amine_oxidase__like_domain__containing_protein_Clo1313_1986 or GenBank_N__acetylmuramoyl__L__alanine_amidase_family_2_Clo1313_2380 or GenBank_N__acetylmuramoyl__L__alanine_amidase_family_2_Clo1313_0370 or GenBank_cell_wall_hydrolase/autolysin_Clo1313_1198.
- 6 Hydroxycyclohex 1 enecarbonyl CoA c + H2O_c ⇌ 2,6-Dihydroxycyclohexane-1-carboxyl-CoA in the cytosol. [unnamed] (EC 4.2.1.-), encoded by GenBank_polysaccharide_biosynthesis_protein_CapD_Clo1313_2997 or GenBank_polysaccharide_biosynthesis_protein_CapD_Clo1313_0239 or GenBank_polysaccharide_biosynthesis_protein_CapD_Clo1313_2905.
- H2O_c + 0.001 cpd11454_c → H plus c + 0.001 Phosphatidylglycerol_c + Phosphate_c in the cytosol. Phosphatidylglycerophosphatase (EC 3.1.3.27), no gene assigned.
- ATP_c + Formate_c + H plus c → dATP_c + CO2_c + H2O_c in the cytosol. ATP:formate 2'-oxidoreductase (EC 1.1.98.6), encoded by GenBank_anaerobic_ribonucleoside__triphosphate_reductase_Clo1313_1580.
- 24 D Alanine c + 24 ATP_c + 24 CDPglycerol_c + 0.001 diglucosyl-1,2 diacylglycerol + 24 H2O_c → 0.001 d-alanine substituted lipoteichoic acid + 24 AMP_c + 24 CMP_c + 24 H plus c + 24 PPi_c in the cytosol. Alanyl-lipoteichoic acid synthesis, encoded by GenBank_sulfatase_Clo1313_2059 or GenBank_sulfatase_Clo1313_2170.
- UTP_c + Formate_c + H plus c → dUTP_c + CO2_c + H2O_c in the cytosol. UTP:formate 2'-oxidoreductase (EC 1.1.98.6), encoded by GenBank_anaerobic_ribonucleoside__triphosphate_reductase_Clo1313_1580.
- 45 D Alanine c + 45 ATP_c + 45 CDPglycerol_c + 45 H2O_c + UDP N acetylglucosamine c + UDP N acetyl D mannosamine c → Alanyl-glycerol teichoic acid + 45 AMP_c + 45 CMP_c + 90 H plus c + 45 PPi_c + UDP_c + UMP_c in the cytosol. Alanyl Teichoic Acid Synthesis, encoded by GenBank_sulfatase_Clo1313_2059 or GenBank_sulfatase_Clo1313_2170.
- CTP_c + Formate_c + H plus c → dCTP_c + CO2_c + H2O_c in the cytosol. CTP:formate 2'-oxidoreductase (EC 1.1.98.6), encoded by GenBank_anaerobic_ribonucleoside__triphosphate_reductase_Clo1313_1580.
- 45 CDPglycerol_c + H2O_c + UDP N acetylglucosamine c + UDP N acetyl D mannosamine c + 45 UDP glucose c → 45 CMP_c + glycerol teichoic acid unlinked glucose substituted + 91 H plus c + 46 UDP_c + UMP_c in the cytosol. Glucosyl Teichoic Acid Synthesis, encoded by GenBank_sulfatase_Clo1313_2059 or GenBank_sulfatase_Clo1313_2170.
- 30 H2O_c + 30 UDP N acetyl D galactosamine c + 30 UDP glucose c → 60 H plus c + minor teichoic acid (tcam, acetylgalactosamine glucose phosphate) + 30 UDP_c + 30 UMP_c in the cytosol. Minor Teichoic Acid Synthesis, encoded by GenBank_sulfatase_Clo1313_2059 or GenBank_sulfatase_Clo1313_2170.
- TTP_c + H2O_c → dTMP_c + H plus c + PPi_c in the cytosol. dTTP diphosphohydrolase (EC 3.6.1.9, 3.6.1.-), encoded by GenBank_MazG_family_protein_Clo1313_0245 or GenBank_NUDIX_hydrolase_Clo1313_1549 or GenBank_ribosome_small_subunit__dependent_GTPase_A_Clo1313_1662 or GenBank_maf_protein_Clo1313_2144 or GenBank_ribosome_small_subunit__dependent_GTPase_A_Clo1313_2278.
- 2-Iminobutanoate + H2O_c → 2 Oxobutyrate c + NH3_c in the cytosol. 2-iminobutanoate aminohydrolase (EC 3.5.99.10), encoded by GenBank_endoribonuclease_L__PSP_Clo1313_0387.
- 2-Iminopropanoate + H2O_c → Pyruvate_c + NH3_c in the cytosol. 2-iminopropanoate aminohydrolase (EC 3.5.99.10), encoded by GenBank_endoribonuclease_L__PSP_Clo1313_0387.
- 2 Hydroxyethyl ThPP c + Pyruvate_c → ALCTT_c + TPP_c in the cytosol. 2-Acetolactate pyruvate-lyase (carboxylating) (EC 2.2.1.6), encoded by GenBank_acetolactate_synthase,_large_subunit,_biosynthetic_type_Clo1313_0099 or GenBank_acetolactate_synthase,_small_subunit_Clo1313_0100 or GenBank_acetolactate_synthase,_large_subunit,_biosynthetic_type_Clo1313_0305.
- ATP_c + L Lysine c + 0.001 Phosphatidylglycerol_c → AMP_c + 0.001 3-O-L-Lysyl-1-O-phosphatidylglycerol + 2 H plus c + PPi_c in the cytosol. Phosphatidylglycerol Synthesis, no gene assigned.
- 24 CDPglycerol_c + 0.001 diglucosyl-1,2 diacylglycerol + 24 UDP N acetylglucosamine c → 0.001 n-acetyl-d-glucosamine substituted lipoteichoic acid + 24 CMP_c + 72 H plus c + 24 UDP_c in the cytosol. Glucosamino-lipoteichoic acid synthesis, encoded by GenBank_sulfatase_Clo1313_2059 or GenBank_sulfatase_Clo1313_2170.
- 24 CDPglycerol_c + 0.001 diglucosyl-1,2 diacylglycerol → 24 CMP_c + 24 H plus c + 0.001 unsubstituted lipoteichoic acid in the cytosol. Lipoteichoic acid synthesis, encoded by GenBank_sulfatase_Clo1313_2059 or GenBank_sulfatase_Clo1313_2170.
- CTP_c + 0.001 cpd11422_c → 0.001 cpd11427_c + PPi_c in the cytosol. CDP-Diacylglycerol Synthase (EC 2.7.7.41), encoded by GenBank_phosphatidate_cytidylyltransferase_Clo1313_1215.
- 1 3 Bisphospho D glycerate c + GDP_c → 3 Phosphoglycerate c + GTP_c in the cytosol. GTP dependent Phosphoglycerate kinase (EC 2.7.2.10), encoded by GenBank_Phosphoglycerate_kinase_Clo1313_2094.
- Undecaprenyl diphospho N acetylmuramoyl N acetylglucosamine L ala D glu meso 2 6 diaminopimeloyl D ala D ala c → peptidoglycan + Bactoprenyl diphosphate c in the cytosol. Peptidoglycan synthesis, no gene assigned.
- 0.102616 peptidoglycan → biomass sub-pseudometabolite, glycogen component in the cytosol. C. therm biomass objective function for cellulose grown cultures, glycogen component, encoded by GenBank_glycoside_hydrolase_family_9_Clo1313_1396 or GenBank_Carbohydrate_binding_family_6_Clo1313_2856 or GenBank_cellulosome_anchoring_protein_cohesin_region_Clo1313_0627 or GenBank_glycoside_hydrolase_family_9_Clo1313_1809 or GenBank_glycoside_hydrolase_family_9_Clo1313_1788 or GenBank_glycoside_hydrolase_family_11_Clo1313_0521 or GenBank_Dockerin_type_1_Clo1313_2202 or GenBank_glycoside_hydrolase_family_8_Clo1313_1960 or GenBank_glycoside_hydrolase_family_9_Clo1313_2189 or GenBank_Dockerin_type_1_Clo1313_1587 or GenBank_cellulosome_anchoring_protein_cohesin_region_Clo1313_0628 or GenBank_glycoside_hydrolase_family_9_Clo1313_1603 or GenBank_glycoside_hydrolase_family_5_Clo1313_1425 or GenBank_Dockerin_type_1_Clo1313_0851 or GenBank_glycoside_hydrolase_family_48_Clo1313_2747 or GenBank_glycoside_hydrolase_family_9_Clo1313_1477 or GenBank_Dockerin_type_1_Clo1313_0399 or GenBank_cellulosome_anchoring_protein_cohesin_region_Clo1313_1487 or GenBank_cellulosome_anchoring_protein_cohesin_region_Clo1313_0629 or GenBank_glycoside_hydrolase_family_18_Clo1313_1959 or GenBank_glycoside_hydrolase_family_9_Clo1313_0400 or GenBank_glycoside_hydrolase_family_9_Clo1313_1694 or GenBank_glycoside_hydrolase_family_5_Clo1313_1701 or GenBank_glycoside_hydrolase_family_9_Clo1313_1808 or GenBank_glycoside_hydrolase_family_16_Clo1313_2022 or GenBank_glycoside_hydrolase_family_10_Clo1313_2530 or GenBank_glycoside_hydrolase_family_9_Clo1313_1955 or GenBank_glycosyl_hydrolase_53_domain_protein_Clo1313_0849 or GenBank_glycoside_hydrolase_family_10_Clo1313_2635 or GenBank_glycoside_hydrolase_family_5_Clo1313_1816 or GenBank_glycoside_hydrolase_family_5_Clo1313_0413 or GenBank_glycoside_hydrolase_family_9_Clo1313_1659 or GenBank_glycoside_hydrolase_family_9_Clo1313_1604 or GenBank_coagulation_factor_5/8_type_domain_protein_Clo1313_1398 or GenBank_glycoside_hydrolase_family_9_Clo1313_0350 or GenBank_Dockerin_type_1_Clo1313_0135 or GenBank_glycoside_hydrolase_family_10_Clo1313_0177 or GenBank_glycoside_hydrolase_family_9_Clo1313_0349 or GenBank_Glucan_endo__1,3__beta__D__glucosidase_Clo1313_0397 or GenBank_Dockerin_type_1_Clo1313_0420 or GenBank_glycoside_hydrolase_family_18_Clo1313_0436 or GenBank_Dockerin_type_1_Clo1313_0685 or GenBank_Dockerin_type_1_Clo1313_1300 or GenBank_glycoside_hydrolase_family_10_Clo1313_1305 or GenBank_glycoside_hydrolase_family_81_Clo1313_1564 or GenBank_glycoside_hydrolase_family_13_domain_protein_Clo1313_1588 or GenBank_Dockerin_type_1_Clo1313_1786 or GenBank_type_3a_cellulose__binding_domain_protein_Clo1313_1817 or GenBank_glycoside_hydrolase_family_3_domain_protein_Clo1313_1904 or GenBank_type_3a_cellulose__binding_domain_protein_Clo1313_1958 or GenBank_type_3a_cellulose__binding_domain_protein_Clo1313_1962 or GenBank_Spore_coat_protein_CotH_Clo1313_1990 or GenBank_Dockerin_type_1_Clo1313_2122 or GenBank_type_3a_cellulose__binding_domain_protein_Clo1313_2173 or GenBank_Spore_coat_protein_CotH_Clo1313_2188 or GenBank_glycoside_hydrolase_family_5_Clo1313_2233 or GenBank_glycoside_hydrolase_15__related_protein_Clo1313_2460 or GenBank_Dockerin_type_1_Clo1313_2564 or GenBank_Dockerin_type_1_Clo1313_2693 or GenBank_glycoside_hydrolase_family_10_Clo1313_2777 or GenBank_Carbohydrate_binding_family_6_Clo1313_2793 or GenBank_glycoside_hydrolase_family_43_Clo1313_2794 or GenBank_glycoside_hydrolase_family_5_Clo1313_2805 or GenBank_glucosyl_hydrolase_family_protein_Clo1313_2826 or GenBank_Dockerin_type_1_Clo1313_2944.
- 45 CDPglycerol_c + UDP N acetylglucosamine c + UDP N acetyl D mannosamine c → 45 CMP_c + glycerol teichoic acid unlinked unsubstituted + 46 H plus c + UDP_c + UMP_c in the cytosol. Glycerol Teichoic Acid Synthesis, encoded by GenBank_sulfatase_Clo1313_2059 or GenBank_sulfatase_Clo1313_2170.
- 3 Glucose equivalents → Cellotriose_e + 2 H2O_e in the extracellular space. Glucose equivalent conversion 3, no gene assigned.
- 4 Glucose equivalents → Cellotetraose_e + 3 H2O_e in the extracellular space. Glucose equivalent conversion 4, no gene assigned.
- 5 Glucose equivalents → Cellopentaose_e + 4 H2O_e in the extracellular space. Glucose equivalent conversion 5, no gene assigned.
- 6 Glucose equivalents → Cellohexaose_e + 5 H2O_e in the extracellular space. Glucose equivalent conversion 6, no gene assigned.